One subsystem of pair10_40-400GAP (csiro/PLUM), a genome-scale metabolic model of Pseudomonas aeruginosa PAO1: 13 reactions and 19 genes.
The model file names no subsystems; reactions are grouped by the subsystem or pathway that their identifiers have in BiGG, VMH, KEGG or MetaCyc, so a group may be only a fragment of its pathway.

1. aspartate kinase, EC 2.7.2.4
   L-Aspartate + ATP <-> 4-Phospho-L-aspartate + ADP  (cytosol)
   Genes: lysC [PA0904]

2. aspartate-semialdehyde dehydrogenase, EC 1.2.1.11
   L-Aspartate 4-semialdehyde + NADP+ + Phosphate <-> 4-Phospho-L-aspartate + H+ + NADPH  (cytosol)
   Genes: PA3116 or asd [PA3117]

3. diaminopimelate epimerase, EC 5.1.1.7
   LL-2,6-Diaminoheptanedioate <-> meso-2,6-Diaminoheptanedioate  (cytosol)
   Genes: dapF [PA5278]

4. diaminopimelate decarboxylase, EC 4.1.1.20
   meso-2,6-Diaminoheptanedioate + H+ -> CO2 + L-Lysine  (cytosol)
   Genes: lysA [PA5277]

5. lysine decarboxylase, EC 4.1.1.18
   H+ + L-Lysine -> 1,5-Diaminopentane + CO2  (cytosol)
   Genes: ldcA [PA1818]

6. homoserine dehydrogenase (NADPH), EC 1.1.1.3
   L-Homoserine + NADP+ <-> L-Aspartate 4-semialdehyde + H+ + NADPH  (cytosol)
   Genes: hom [PA3736]

7. dihydrodipicolinate synthase
   L-Aspartate 4-semialdehyde + Pyruvate -> 2,3-Dihydrodipicolinate + 2 H2O + H+  (cytosol)
   Genes: PA4188 or PA1254 or PA0223 or dapA [PA1010]

8. dihydrodipicolinate reductase (NADPH), EC 1.3.1.26
   2,3-Dihydrodipicolinate + H+ + NADPH -> NADP+ + 2,3,4,5-Tetrahydrodipicolinate  (cytosol)
   Genes: dapB [PA4759]

9. tetrahydropicolinate succinylase, EC 2.3.1.117
   H2O + Succinyl-CoA + 2,3,4,5-Tetrahydrodipicolinate -> CoA + N-Succinyl-2-L-amino-6-oxoheptanedioate  (cytosol)
   Genes: dapD [PA3666]

10. succinyldiaminopimelate transaminase, EC 2.6.1.17
   2-Oxoglutarate + N-Succinyl-LL-2,6-diaminoheptanedioate <-> L-Glutamate + N-Succinyl-2-L-amino-6-oxoheptanedioate  (cytosol)
   Genes: PA3659

11. homoserine kinase, EC 2.7.1.39
   ATP + L-Homoserine -> ADP + H+ + O-Phospho-L-homoserine  (cytosol)
   Genes: thrB [PA5495] or thrH [PA1757]

12. threonine synthase, EC 4.2.3.1
   H2O + O-Phospho-L-homoserine -> Phosphate + L-Threonine  (cytosol)
   Genes: thrC [PA3735]

13. threonine aldolase, EC 4.1.2.48, 4.1.2.5
   L-Threonine <-> Acetaldehyde + Glycine  (cytosol)
   Genes: ltaA [PA5413] or PA0902

Genes: PA3116, asd, lysC, lysA, dapF, dapB, PA4188, PA1254, PA0223, dapA, hom, thrB, thrH, ldcA, PA3659, dapD, ltaA, PA0902, thrC

Subsystem: Threonine and Lysine Metabolism